Cardiolipin Biosynthesis CL(15:0/15:0/a-15:0/i-16:0) (SMP0204506)

Organism: Homo sapiens
Category: Metabolite Pathway / Metabolic

Reactions among these elements
1. Dihydroxyacetone phosphate + NADH => Glycerol 3-phosphate + NAD; catalysed by Glycerol-3-phosphate dehydrogenase [NAD(+)], cytoplasmic (GPD1)
2. CDP-DG(15:0/15:0) + Glycerol 3-phosphate => PGP(15:0/15:0) + Cytidine monophosphate; catalysed by CDP-diacylglycerol--glycerol-3-phosphate 3-phosphatidyltransferase, mitochondrial
3. Pentadecanoyl-CoA + Glycerol 3-phosphate => Coenzyme A + LysoPA(15:0/0:0); catalysed by Glycerol-3-phosphate acyltransferase (GPAM), glycerol-3-phosphate acyltransferase
4. LysoPA(15:0/0:0) + Pentadecanoyl-CoA => Coenzyme A + PA(15:0/15:0); catalysed by 1-Acyl-sn-glycerol-3-phosphate acyltransferase epsilon

Proteins
Glycerol-3-phosphate dehydrogenase [NAD(+)], cytoplasmic (GPD1, P21695); 1-Acyl-sn-glycerol-3-phosphate acyltransferase epsilon (AGPAT5, Q9NUQ2); Phosphatidate cytidylyltransferase 2 (CDS2, O95674); CDP-diacylglycerol--glycerol-3-phosphate 3-phosphatidyltransferase, mitochondrial (PGS1, Q32NB8); Phosphatidylglycerophosphatase and protein-tyrosine phosphatase 1 (PTPMT1, Q8WUK0); Cardiolipin synthase (CRLS1, Q9UJA2); Glycerol-3-phosphate acyltransferase

Genes in the diagram
GPAM

Metabolites
CDP-DG(15:0/15:0); CDP-DG(a-15:0/i-16:0); Coenzyme A; Cytidine monophosphate; Cytidine triphosphate; Dihydroxyacetone phosphate; Glycerol 3-phosphate; Hydrogen Ion; LysoPA(15:0/0:0); NAD; NADH; PA(15:0/15:0); Pentadecanoyl-CoA; PG(16:0/16:0); PGP(15:0/15:0); Phosphate; Pyrophosphate; Water

Summary
Cardiolipin (CL) is an important component of the inner mitochondrial membrane where it constitutes about 20% of the total lipid composition. It is essential for the optimal function of numerous enzymes that are involved in mitochondrial energy metabolism (Wikipedia). Cardiolipin biosynthesis occurs mainly in the mitochondria, but there also exists an alternative synthesis route for CDP-diacylglycerol that takes place in the endoplasmic reticulum. This second route may supplement this pathway. All membrane-localized enzymes are coloured dark green in the image. First, dihydroxyacetone phosphate (or glycerone phosphate) from glycolysis is used by the cytosolic enzyme glycerol-3-phosphate dehydrogenase [NAD(+)] to synthesize sn-glycerol 3-phosphate. Second, the mitochondrial outer membrane enzyme glycerol-3-phosphate acyltransferase esterifies an acyl-group to the sn-1 position of sn-glycerol 3-phosphate to form 1-acyl-sn-glycerol 3-phosphate (lysophosphatidic acid or LPA). Third, the enzyme 1-acyl-sn-glycerol-3-phosphate acyltransferase converts LPA into phosphatidic acid (PA or 1,2-diacyl-sn-glycerol 3-phosphate) by esterifying an acyl-group to the sn-2 position of the glycerol backbone. PA is then transferred to the inner mitochondrial membrane to continue cardiolipin synthesis. Fourth, magnesium-dependent phosphatidate cytidylyltransferase catalyzes the conversion of PA into CDP-diacylglycerol. Fifth, CDP-diacylglycerol--glycerol-3-phosphate 3-phosphatidyltransferase synthesizes phosphatidylglycerophosphate (PGP). Sixth, phosphatidylglycerophosphatase and protein-tyrosine phosphatase dephosphorylates PGP to form phosphatidylglycerol (PG). Last, cardiolipin synthase catalyzes the synthesis of cardiolipin by transferring a phosphatidyl group from a second CDP-diacylglycerol to PG. It requires a divalent metal cation cofactor.

References
PMID 16678169, PMID 21173190, PMID 22409430, PMID 16460752, PMID 24549054, PMID 7772607, PMID 14702039, PMID 17974005